# Metabolic pathways - Klebsiella sp. CTHL.F3a (part 6 of 11)
KEGG pathway klc01100
Organism: Klebsiella sp. CTHL.F3a (Prokaryotes > Bacteria > Enterobacteria > Klebsiella)
Derived from the reference map by orthology, which does not show that the pathway is active here.

[Cobalamin biosynthesis, anaerobic, uroporphyrinogen III => sirohydrochlorin => cobyrinate a,c-diamide (module M00924, partly present)]
6. Cobalt-precorrin 4 <=> Cobalt-precorrin 5A. Cobalt-precorrin 4 + S-Adenosyl-L-methionine <=> Cobalt-precorrin 5A + S-Adenosyl-L-homocysteine (R05810, EC 2.1.1.271). Catalysed by precorrin-4/cobalt-precorrin-4 C11-methyltransferase: K7H21_05205.
7. Cobalt-precorrin 5A <=> Cobalt-precorrin 5B. Cobalt-precorrin 5A + H2O <=> Cobalt-precorrin 5B + Acetaldehyde (R07772, EC 3.7.1.12). Catalysed by cobalt-precorrin 5A hydrolase: cbiG (K7H21_05210).
8. Cobalt-precorrin 5B <=> Cobalt-precorrin 6. Cobalt-precorrin 5B + S-Adenosyl-L-methionine <=> Cobalt-precorrin 6 + S-Adenosyl-L-homocysteine (R07773, EC 2.1.1.195). Catalysed by cobalt-precorrin-5B (C1)-methyltransferase: cbiD (K7H21_05190).
9. Cobalt-precorrin 6 <=> Cobalt-dihydro-precorrin 6. Cobalt-precorrin 6 + NADH + H+ <=> Cobalt-dihydro-precorrin 6 + NAD+ (R05812, EC 1.3.1.106). Catalysed by precorrin-6A/cobalt-precorrin-6A reductase: K7H21_05220.
10. Cobalt-dihydro-precorrin 6 <=> Cobalt-precorrin 7. Cobalt-dihydro-precorrin 6 + S-Adenosyl-L-methionine <=> Cobalt-precorrin 7 + S-Adenosyl-L-homocysteine + CO2 (R07774, EC 2.1.1.196). Catalysed by cobalt-precorrin-6B (C15)-methyltransferase: K7H21_05200.
11. Cobalt-precorrin 7 <=> Cobalt-precorrin 8. Cobalt-precorrin 7 + S-Adenosyl-L-methionine <=> Cobalt-precorrin 8 + S-Adenosyl-L-homocysteine (R07775, EC 2.1.1.289). Catalysed by cobalt-precorrin-7 (C5)-methyltransferase: K7H21_05195.
12. Cobalt-precorrin 8 <=> Cobyrinate (R05814, EC 5.4.99.60). Catalysed by precorrin-8X/cobalt-precorrin-8 methylmutase: K7H21_05185.
13. Cobyrinate <=> Cob(II)yrinate a,c diamide. Cobyrinate + 2 L-Glutamine + 2 ATP + 2 H2O <=> Cob(II)yrinate a,c diamide + 2 L-Glutamate + 2 ADP + 2 Orthophosphate (R05815, EC 6.3.5.11). Catalysed by cobyrinic acid a,c-diamide synthase: K7H21_05175.

[Reductive citrate cycle (Arnon-Buchanan cycle) (module M00173, partly present)]
1. Acetyl-CoA <=> Pyruvate. Reaction R01196 (nifJ), as in the alternative to steps 1-3 of module M00307. Alternatively: Reaction R10866 (nifJ), as in the alternative to steps 1-3 of module M00307.
2. Pyruvate <=> Phosphoenolpyruvate. ATP + Pyruvate + H2O <=> AMP + Phosphoenolpyruvate + Orthophosphate (R00199, EC 2.7.9.2). Catalysed by pyruvate, water dikinase: ppsA (K7H21_11630).
3. Phosphoenolpyruvate <=> Oxaloacetate. Orthophosphate + Oxaloacetate <=> H2O + Phosphoenolpyruvate + CO2 (R00345, EC 4.1.1.31). Catalysed by phosphoenolpyruvate carboxylase: ppc (K7H21_27210).
4. Oxaloacetate <=> (S)-Malate. Reaction R00342 (mdh), as in step 10 of module M00009.
5. (S)-Malate <=> Fumarate. Reaction R01082 (fumD, K7H21_12625, K7H21_12780, K7H21_19560, fumC), as in step 9 of module M00009.
6. Fumarate <=> Succinate. Reaction R02164 (sdhA, sdhB, sdhC, sdhD, frdA, K7H21_25580, frdC, frdD), as in step 8 of module M00009. Alternatively: Succinate + NAD+ <=> Fumarate + NADH + H+ (R00402, EC 1.3.1.6). Catalysed by fumarate reductase (NADH): K7H21_12790.
7. Succinate <=> Succinyl-CoA. Reaction R00405 (sucD, sucC), as in step 7 of module M00009.
8. Succinyl-CoA <=> 2-Oxoglutarate. Reaction R01197. No gene is listed for this step.
9. 2-Oxoglutarate <=> Isocitrate. Reaction R00267 (icd), as in step 3 of module M00009.
10. Isocitrate <=> cis-Aconitate. Reaction R01900 (acnB, acnA), as in step 2 of module M00009.
11. cis-Aconitate <=> Citrate. Reaction R01325 (acnB, acnA), as in step 2 of module M00009.
12. Citrate <=> (3S)-Citryl-CoA. Reaction R01322. No gene is listed for this step.
13. (3S)-Citryl-CoA <=> Oxaloacetate + Acetyl-CoA. Reaction R00354. No gene is listed for this step.

[Reductive pentose phosphate cycle (Calvin cycle) (module M00165, partly present)]
1. CO2 + D-Ribulose 1,5-bisphosphate <=> 3-Phospho-D-glycerate. Reaction R00024. No gene is listed for this step.
2. 3-Phospho-D-glycerate <=> 3-Phospho-D-glyceroyl phosphate. Reaction R01512 (pgk), as in step 7 of module M00001.
3. 3-Phospho-D-glyceroyl phosphate <=> D-Glyceraldehyde 3-phosphate. Reaction R01061 (gap, gapA), as in step 6 of module M00001.
4. D-Glyceraldehyde 3-phosphate <=> Glycerone phosphate. Reaction R01015 (tpiA), as in step 5 of module M00001.
5. D-Glyceraldehyde 3-phosphate + Glycerone phosphate <=> D-Fructose 1,6-bisphosphate. Reaction R01068 (K7H21_00425, K7H21_00430, fbaA, K7H21_27510, fbaB), as in step 4 of module M00001.
6. D-Fructose 1,6-bisphosphate <=> D-Fructose 6-phosphate. Reaction R00762 (glpX, fbp), as in step 8 of module M00003.
7. D-Fructose 6-phosphate + D-Glyceraldehyde 3-phosphate <=> D-Erythrose 4-phosphate + D-Xylulose 5-phosphate. Reaction R01067 (tkt, K7H21_08105, K7H21_08110, K7H21_18175, K7H21_18180, K7H21_19095, K7H21_19100, K7H21_20370, K7H21_20375), as in step 8 of module M00004.
8. D-Erythrose 4-phosphate + Glycerone phosphate <=> Sedoheptulose 1,7-bisphosphate. Sedoheptulose 1,7-bisphosphate <=> Glycerone phosphate + D-Erythrose 4-phosphate (R01829, EC 4.1.2.13). Catalysed by fructose-bisphosphate aldolase, class II: K7H21_00425, K7H21_00430, fbaA, K7H21_27510; fructose-bisphosphate aldolase, class I: fbaB.
9. From the product of step 7: D-Erythrose 4-phosphate + D-Fructose 6-phosphate <=> Sedoheptulose 7-phosphate + D-Glyceraldehyde 3-phosphate. Reaction R08575 (tal), as in step 7 of module M00004.
10. From the product of step 8: Sedoheptulose 1,7-bisphosphate <=> Sedoheptulose 7-phosphate. Reaction R01845. No gene is listed for this step.
11. Sedoheptulose 7-phosphate + D-Glyceraldehyde 3-phosphate <=> D-Ribose 5-phosphate + D-Xylulose 5-phosphate. Reaction R01641 (tkt, K7H21_08105, K7H21_08110, K7H21_18175, K7H21_18180, K7H21_19095, K7H21_19100, K7H21_20370, K7H21_20375), as in step 6 of module M00004.
12. D-Ribose 5-phosphate <=> D-Ribulose 5-phosphate. Reaction R01056 (rpiA, rpiB), as in step 5 of module M00004.
13. From the product of step 11: D-Xylulose 5-phosphate <=> D-Ribulose 5-phosphate. Reaction R01529 (rpe), as in step 4 of module M00004.
14. D-Ribulose 5-phosphate <=> D-Ribulose 1,5-bisphosphate. ATP + D-Ribulose 5-phosphate <=> ADP + D-Ribulose 1,5-bisphosphate (R01523, EC 2.7.1.19). Catalysed by phosphoribulokinase: K7H21_02030.

[Methylaspartate cycle (module M00740, partly present)]
1. Oxaloacetate + Acetyl-CoA <=> Citrate. Reaction R00351 (K7H21_09260, gltA), as in step 1 of module M00009.
2. Citrate <=> cis-Aconitate. Reaction R01325 (acnB, acnA), as in step 2 of module M00009.
3. cis-Aconitate <=> Isocitrate. Reaction R01900 (acnB, acnA), as in step 2 of module M00009.
4. Isocitrate <=> Oxalosuccinate. Reaction R01899 (icd), as in step 3 of module M00009.
5. Oxalosuccinate <=> 2-Oxoglutarate. Reaction R00268 (icd), as in step 3 of module M00009.
6. 2-Oxoglutarate <=> L-Glutamate. L-Glutamate + NADP+ + H2O <=> 2-Oxoglutarate + Ammonia + NADPH + H+ (R00248, EC 1.4.1.13, 1.4.1.3, 1.4.1.4). Catalysed by glutamate dehydrogenase (NAD(P)+): K7H21_13265; glutamate dehydrogenase (NADP+): gdhA (K7H21_16440); glutamate synthase (NADPH) large chain: gltB (K7H21_02670); glutamate synthase (NADPH) small chain: gltD (K7H21_02665).
7. L-Glutamate <=> L-threo-3-Methylaspartate. L-threo-3-Methylaspartate <=> L-Glutamate (R00262, EC 5.4.99.1). Catalysed by methylaspartate mutase sigma subunit: K7H21_19520; methylaspartate mutase epsilon subunit: K7H21_19530.
8. L-threo-3-Methylaspartate <=> Mesaconate. L-threo-3-Methylaspartate <=> Mesaconate + Ammonia (R03696, EC 4.3.1.2). Catalysed by methylaspartate ammonia-lyase: K7H21_19535.
9. Mesaconate <=> 2-Methylfumaryl-CoA. Reaction R10904. No gene is listed for this step.
10. 2-Methylfumaryl-CoA <=> L-erythro-3-Methylmalyl-CoA. Reaction R05076. No gene is listed for this step.
11. L-erythro-3-Methylmalyl-CoA <=> Glyoxylate. Reaction R00934. No gene is listed for this step.
12. Glyoxylate + Acetyl-CoA <=> L-Malyl-CoA. Reaction R00473. No gene is listed for this step.
13. L-Malyl-CoA <=> (S)-Malate. Reaction R10612. No gene is listed for this step.
14. (S)-Malate <=> Oxaloacetate. Reaction R00342 (mdh), as in step 10 of module M00009.

[Cobalamin biosynthesis, aerobic, uroporphyrinogen III => precorrin 2 => cobyrinate a,c-diamide (module M00925, partly present)]
1. Uroporphyrinogen III <=> Precorrin 2. Reaction R03194 (cysG, hemX), as in step 6 of module M00846.
2. Precorrin 2 <=> Precorrin 3A. S-Adenosyl-L-methionine + Precorrin 2 <=> S-Adenosyl-L-homocysteine + Precorrin 3A + H+ (R03948, EC 2.1.1.130). Catalysed by precorrin-2/cobalt-factor-2 C20-methyltransferase: K7H21_05230.
3. Precorrin 3A <=> Precorrin 3B. Reaction R05217. No gene is listed for this step.
4. Precorrin 3B <=> Precorrin 4. S-Adenosyl-L-methionine + Precorrin 3B <=> S-Adenosyl-L-homocysteine + Precorrin 4 (R05180, EC 2.1.1.131). Catalysed by precorrin-3B C17-methyltransferase / cobalt-factor III methyltransferase: K7H21_05215.
5. Precorrin 4 <=> Precorrin 5. S-Adenosyl-L-methionine + Precorrin 4 <=> S-Adenosyl-L-homocysteine + Precorrin 5 (R05181, EC 2.1.1.133). Catalysed by precorrin-4/cobalt-precorrin-4 C11-methyltransferase: K7H21_05205.
6. Precorrin 5 <=> Precorrin 6X. Reaction R05219. No gene is listed for this step.
7. Precorrin 6X <=> Precorrin 6Y. Precorrin 6Y + NADP+ <=> Precorrin 6X + NADPH + H+ (R05150, EC 1.3.1.54). Catalysed by precorrin-6A/cobalt-precorrin-6A reductase: K7H21_05220.
8. Precorrin 6Y <=> Precorrin 8X. Reaction R05149. No gene is listed for this step.
9. Precorrin 8X <=> Hydrogenobyrinate (R05177, EC 5.4.99.61). Catalysed by precorrin-8X/cobalt-precorrin-8 methylmutase: K7H21_05185.
10. Hydrogenobyrinate <=> Hydrogenobyrinate a,c diamide. Hydrogenobyrinate + 2 L-Glutamine + 2 ATP + 2 H2O <=> Hydrogenobyrinate a,c diamide + 2 Orthophosphate + 2 L-Glutamate + 2 ADP (R05224, EC 6.3.5.9). Catalysed by cobyrinic acid a,c-diamide synthase: K7H21_05175.
11. Hydrogenobyrinate a,c diamide <=> Cob(II)yrinate a,c diamide. Reaction R05227. No gene is listed for this step.

[Methylcitrate cycle (module M00982, partly present)]
1. Oxaloacetate + Propanoyl-CoA <=> 2-Methylcitrate. Reaction R00931. No gene is listed for this step.
2. 2-Methylcitrate <=> 2-Methyl-trans-aconitate. Reaction R11263. No gene is listed for this step.
3. 2-Methyl-trans-aconitate <=> (Z)-But-2-ene-1,2,3-tricarboxylate. Reaction R11264. No gene is listed for this step.
4. (Z)-But-2-ene-1,2,3-tricarboxylate <=> (2S,3R)-3-Hydroxybutane-1,2,3-tricarboxylate. (2S,3R)-3-Hydroxybutane-1,2,3-tricarboxylate <=> (Z)-But-2-ene-1,2,3-tricarboxylate + H2O (R04425, EC 4.2.1.99). Catalysed by aconitate hydratase 2 / 2-methylisocitrate dehydratase: acnB; aconitate hydratase A / 2-methylisocitrate dehydratase: acnA.
5. (2S,3R)-3-Hydroxybutane-1,2,3-tricarboxylate <=> Succinate. (2S,3R)-3-Hydroxybutane-1,2,3-tricarboxylate <=> Pyruvate + Succinate (R00409, EC 4.1.3.30). Catalysed by isocitrate/methylisocitrate lyase: aceA.
6. Succinate <=> Fumarate. Reaction R02164 (sdhA, sdhB, sdhC, sdhD, frdA, K7H21_25580, frdC, frdD), as in step 8 of module M00009.
7. Fumarate <=> (S)-Malate. Reaction R01082 (fumD, K7H21_12625, K7H21_12780, K7H21_19560, fumC), as in step 9 of module M00009.
8. (S)-Malate <=> Oxaloacetate. Reaction R00342 (mdh), as in step 10 of module M00009. Alternatively: Reaction R00361 (mqo), as in step 10 of module M00009.

[Pyrimidine degradation, uracil => beta-alanine, thymine => 3-aminoisobutanoate (module M00046, partly present)]
1. Uracil <=> 5,6-Dihydrouracil. Reaction R00978 or R00977. No gene is listed for this step.
2. 5,6-Dihydrouracil <=> 3-Ureidopropionate. 5,6-Dihydrouracil + H2O <=> 3-Ureidopropionate (R02269, EC 3.5.2.2). Catalysed by dihydropyrimidinase: hydA (K7H21_11185).
3. 3-Ureidopropionate <=> beta-Alanine. 3-Ureidopropionate + H2O <=> beta-Alanine + CO2 + Ammonia (R00905, EC 3.5.1.6). Catalysed by beta-ureidopropionase / N-carbamoyl-L-amino-acid hydrolase: K7H21_20500, K7H21_20800.
4. New starting compound: Thymine <=> (R)-5,6-Dihydrothymine. Reaction R01415 or R11026. No gene is listed for this step.
5. (R)-5,6-Dihydrothymine <=> (R)-3-Ureidoisobutyrate. (R)-5,6-Dihydrothymine + H2O <=> (R)-3-Ureidoisobutyrate (R03055, EC 3.5.2.2). Catalysed by dihydropyrimidinase: hydA.
6. (R)-3-Ureidoisobutyrate <=> (R)-3-Amino-2-methylpropanoate. (R)-3-Ureidoisobutyrate + H2O <=> (R)-3-Amino-2-methylpropanoate + CO2 + Ammonia (R04666, EC 3.5.1.6). Catalysed by beta-ureidopropionase / N-carbamoyl-L-amino-acid hydrolase: K7H21_20500, K7H21_20800.

[GABA biosynthesis, prokaryotes, putrescine => GABA (module M00136, partly present)]
1. Putrescine <=> gamma-L-Glutamylputrescine. ATP + L-Glutamate + Putrescine <=> ADP + Orthophosphate + gamma-L-Glutamylputrescine (R07414, EC 6.3.1.11). Catalysed by gamma-glutamylputrescine synthase: puuA (K7H21_17305).
2. gamma-L-Glutamylputrescine <=> gamma-Glutamyl-gamma-aminobutyraldehyde. gamma-L-Glutamylputrescine + H2O + Oxygen <=> gamma-Glutamyl-gamma-aminobutyraldehyde + Ammonia + Hydrogen peroxide (R07415, EC 1.4.3.-). Catalysed by gamma-glutamylputrescine oxidase: K7H21_17325.
3. gamma-Glutamyl-gamma-aminobutyraldehyde <=> 4-(L-gamma-Glutamylamino)butanoate. gamma-Glutamyl-gamma-aminobutyraldehyde + NAD+ + H2O <=> 4-(L-gamma-Glutamylamino)butanoate + NADH + H+ (R07417, EC 1.2.1.99). Catalysed by 4-(gamma-glutamylamino)butanal dehydrogenase: K7H21_09970, puuC (K7H21_17320). Alternatively: gamma-Glutamyl-gamma-aminobutyraldehyde + NADP+ + H2O <=> 4-(L-gamma-Glutamylamino)butanoate + NADPH + H+ (R07418, EC 1.2.1.99). Catalysed by 4-(gamma-glutamylamino)butanal dehydrogenase: K7H21_09970, puuC.
4. 4-(L-gamma-Glutamylamino)butanoate <=> 4-Aminobutanoate. Reaction R07419. No gene is listed for this step.

[Purine degradation, xanthine => urea (module M00546, partly present)]
1. Xanthine <=> Urate. Reaction R02103 or R02107. No gene is listed for this step.
2. Urate <=> 5-Hydroxyisourate. Urate + NADH + H+ + Oxygen <=> 5-Hydroxyisourate + NAD+ + H2O (R09514, EC 1.14.13.113). Catalysed by FAD-dependent urate hydroxylase: hpxO (K7H21_17515).
3. 5-Hydroxyisourate <=> 5-Hydroxy-2-oxo-4-ureido-2,5-dihydro-1H-imidazole-5-carboxylate. 5-Hydroxyisourate + H2O <=> 5-Hydroxy-2-oxo-4-ureido-2,5-dihydro-1H-imidazole-5-carboxylate (R06601, EC 3.5.2.17). Catalysed by 5-hydroxyisourate hydrolase: uraH (K7H21_11115), uraH (K7H21_17500).
4. 5-Hydroxy-2-oxo-4-ureido-2,5-dihydro-1H-imidazole-5-carboxylate <=> (S)-Allantoin. 5-Hydroxy-2-oxo-4-ureido-2,5-dihydro-1H-imidazole-5-carboxylate <=> (S)-Allantoin + CO2 (R06604, EC 4.1.1.97). Catalysed by 2-oxo-4-hydroxy-4-carboxy-5-ureidoimidazoline decarboxylase: uraD (K7H21_17505).
5. (S)-Allantoin <=> Allantoate. (S)-Allantoin + H2O <=> Allantoate (R02425, EC 3.5.2.5). Catalysed by allantoinase: allB (K7H21_21285); allantoinase: puuE (K7H21_17475).
6. Allantoate <=> Urea. Reaction R02422. No gene is listed for this step.

[Cysteine biosynthesis, methionine => cysteine (module M00609, partly present)]
1. L-Methionine <=> S-Adenosyl-L-methionine. Reaction R00177 (metK), as in step 1 of module M00034.
2. S-Adenosyl-L-methionine <=> S-Adenosyl-L-homocysteine. Reaction R10404. No gene is listed for this step.
3. S-Adenosyl-L-homocysteine <=> S-Ribosyl-L-homocysteine. S-Adenosyl-L-homocysteine + H2O <=> S-Ribosyl-L-homocysteine + Adenine (R00194, EC 3.2.2.9). Catalysed by adenosylhomocysteine nucleosidase: mtnN.
4. S-Ribosyl-L-homocysteine <=> L-Homocysteine. S-Ribosyl-L-homocysteine <=> (S)-4,5-Dihydroxypentane-2,3-dione + L-Homocysteine (R01291, EC 4.4.1.21). Catalysed by S-ribosylhomocysteine lyase: luxS (K7H21_06150).
5. L-Homocysteine <=> L-Cystathionine. Reaction R10305. No gene is listed for this step.
6. L-Cystathionine <=> L-Cysteine. L-Cystathionine + H2O <=> L-Cysteine + Ammonia + 2-Oxobutanoate (R01001, EC 4.4.1.1). Catalysed by cystathionine gamma-lyase: K7H21_03755, K7H21_11975.

[Lysine degradation, bacteria, L-lysine => succinate (module M00956, partly present)]
1. L-Lysine <=> Cadaverine. L-Lysine <=> Cadaverine + CO2 (R00462, EC 4.1.1.18). Catalysed by lysine decarboxylase: cadA (K7H21_20855), K7H21_22935.
2. Cadaverine <=> 5-Aminopentanal. Cadaverine + 2-Oxoglutarate <=> 5-Aminopentanal + L-Glutamate (R12214, EC 2.6.1.82). Catalysed by putrescine aminotransferase: ygjG (K7H21_03380).
3. 5-Aminopentanal <=> 5-Aminopentanoate. 5-Aminopentanal + NAD+ + H2O <=> 5-Aminopentanoate + NADH + H+ (R12215, EC 1.2.1.19). Catalysed by aminobutyraldehyde dehydrogenase: patD (K7H21_13485).
4. 5-Aminopentanoate <=> 5-Oxopentanoate. Reaction R02274. No gene is listed for this step.
5. 5-Oxopentanoate <=> Glutarate. 5-Oxopentanoate + NAD+ + H2O <=> Glutarate + NADH + H+ (R02401, EC 1.2.1.20). Catalysed by succinate-semialdehyde dehydrogenase / glutarate-semialdehyde dehydrogenase: gabD (K7H21_22605), K7H21_24480.
6. Glutarate + 2-Oxoglutarate <=> (S)-2-Hydroxyglutarate + Succinate. Reaction R12216. No gene is listed for this step.
7. (S)-2-Hydroxyglutarate <=> 2-Oxoglutarate. Reaction R12217. No gene is listed for this step.

[Adenine ribonucleotide degradation, AMP => Urate (module M00958, partly present)]
1. AMP <=> IMP. Reaction R00181. No gene is listed for this step.
2. IMP <=> Inosine. IMP + H2O <=> Inosine + Orthophosphate (R01126, EC 3.1.3.5, 3.1.3.-). Catalysed by 5'-nucleotidase: K7H21_19880; 5'/3'-nucleotidase: surE (K7H21_05610), surE (K7H21_24755); 5'-nucleotidase / UDP-sugar diphosphatase: ushA (K7H21_21420); GMP/IMP 5'-nucleotidase: yrfG (K7H21_01840).
3. From the substrate of step 1: AMP <=> Adenosine. AMP + H2O <=> Adenosine + Orthophosphate (R00183, EC 3.1.3.5). Catalysed by 5'-nucleotidase: K7H21_19880; 5'/3'-nucleotidase: surE; 5'-nucleotidase / UDP-sugar diphosphatase: ushA.
4. Adenosine <=> Inosine. Adenosine + H2O <=> Inosine + Ammonia (R01560, EC 3.5.4.4). Catalysed by adenosine deaminase: add (K7H21_12575); purine-nucleoside/S-methyl-5'-thioadenosine phosphorylase / adenosine deaminase: pgeF, K7H21_11805.
5. Inosine <=> Hypoxanthine. Inosine + Orthophosphate <=> Hypoxanthine + alpha-D-Ribose 1-phosphate (R01863, EC 2.4.2.1). Catalysed by purine-nucleoside phosphorylase: xapA (K7H21_07725); purine-nucleoside phosphorylase: deoD (K7H21_24080); purine-nucleoside/S-methyl-5'-thioadenosine phosphorylase / adenosine deaminase: pgeF, K7H21_11805; purine/pyrimidine-nucleoside phosphorylase: ppnP (K7H21_22055).
6. Hypoxanthine <=> Xanthine. Reaction R01768 or R01769. No gene is listed for this step.
7. Xanthine <=> Urate. Reaction R02103 or R02107. No gene is listed for this step.

[GABA (gamma-Aminobutyrate) shunt (module M00027, partly present)]
1. L-Glutamate <=> 4-Aminobutanoate. Reaction R00261. No gene is listed for this step.
2. 4-Aminobutanoate <=> Succinate semialdehyde. 4-Aminobutanoate + 2-Oxoglutarate <=> Succinate semialdehyde + L-Glutamate (R01648, EC 2.6.1.19). Catalysed by 4-aminobutyrate aminotransferase: K7H21_01625.
3. Succinate semialdehyde <=> Succinate. Succinate semialdehyde + NAD+ + H2O <=> Succinate + NADH + H+ (R00713, EC 1.2.1.16, 1.2.1.24). Catalysed by succinate-semialdehyde dehydrogenase / glutarate-semialdehyde dehydrogenase: gabD, K7H21_24480; succinate-semialdehyde dehydrogenase: sad (K7H21_15020). Alternatively: Succinate semialdehyde + NADP+ + H2O <=> Succinate + NADPH + H+ (R00714, EC 1.2.1.16, 1.2.1.79). Catalysed by succinate-semialdehyde dehydrogenase / glutarate-semialdehyde dehydrogenase: gabD, K7H21_24480; succinate-semialdehyde dehydrogenase: sad.

[C1-unit interconversion, prokaryotes (module M00140, partly present)]
1. Tetrahydrofolate <=> 5,10-Methylenetetrahydrofolate. 5,10-Methylenetetrahydrofolate + Glycine + H2O <=> Tetrahydrofolate + L-Serine (R00945, EC 2.1.2.1). Catalysed by glycine hydroxymethyltransferase: K7H21_07075.
2. 5,10-Methylenetetrahydrofolate <=> 5,10-Methenyltetrahydrofolate. 5,10-Methylenetetrahydrofolate + NADP+ <=> 5,10-Methenyltetrahydrofolate + NADPH (R01220, EC 1.5.1.5). Catalysed by methylenetetrahydrofolate dehydrogenase (NADP+) / methenyltetrahydrofolate cyclohydrolase: folD (K7H21_21205).
3. 5,10-Methenyltetrahydrofolate <=> 10-Formyltetrahydrofolate. 5,10-Methenyltetrahydrofolate + H2O <=> 10-Formyltetrahydrofolate + H+ (R01655, EC 3.5.4.9). Catalysed by methylenetetrahydrofolate dehydrogenase (NADP+) / methenyltetrahydrofolate cyclohydrolase: folD.
4. 10-Formyltetrahydrofolate <=> Tetrahydrofolate. Reaction R00943. No gene is listed for this step.

[Isoleucine biosynthesis, pyruvate => 2-oxobutanoate (module M00535, partly present)]
1. Pyruvate <=> (R)-2-Methylmalate. Reaction R07399. No gene is listed for this step.
2. (R)-2-Methylmalate <=> 2-Methylmaleate. (R)-2-Methylmalate <=> 2-Methylmaleate + H2O (R03896, EC 4.2.1.35). Catalysed by 3-isopropylmalate/(R)-2-methylmalate dehydratase large subunit: leuC; 3-isopropylmalate/(R)-2-methylmalate dehydratase small subunit: leuD.
3. 2-Methylmaleate <=> D-erythro-3-Methylmalate. 2-Methylmaleate + H2O <=> D-erythro-3-Methylmalate (R03898, EC 4.2.1.35). Catalysed by 3-isopropylmalate/(R)-2-methylmalate dehydratase large subunit: leuC; 3-isopropylmalate/(R)-2-methylmalate dehydratase small subunit: leuD.
4. D-erythro-3-Methylmalate <=> 2-Oxobutanoate. 2-Oxobutanoate + CO2 + NADH + H+ <=> D-erythro-3-Methylmalate + NAD+ (R00994, EC 1.1.1.85). Catalysed by 3-isopropylmalate dehydrogenase: leuB.

[Guanine ribonucleotide degradation, GMP => Urate (module M00959, partly present)]
1. GMP <=> Guanosine. GMP + H2O <=> Guanosine + Orthophosphate (R01227, EC 3.1.3.5, 3.1.3.-). Catalysed by 5'-nucleotidase: K7H21_19880; 5'/3'-nucleotidase: surE; 5'-nucleotidase / UDP-sugar diphosphatase: ushA; GMP/IMP 5'-nucleotidase: yrfG.
2. Guanosine <=> Guanine. Guanosine + Orthophosphate <=> Guanine + alpha-D-Ribose 1-phosphate (R02147, EC 2.4.2.1). Catalysed by purine-nucleoside phosphorylase: xapA; purine-nucleoside phosphorylase: deoD; purine-nucleoside/S-methyl-5'-thioadenosine phosphorylase / adenosine deaminase: pgeF, K7H21_11805; purine/pyrimidine-nucleoside phosphorylase: ppnP.
3. Guanine <=> Xanthine. Guanine + H2O <=> Xanthine + Ammonia (R01676, EC 3.5.4.3). Catalysed by guanine deaminase: guaD (K7H21_17495).
4. Xanthine <=> Urate. Reaction R02103 or R02107. No gene is listed for this step.

[Pectin degradation (module M00081, partly present)]
1. Pectin <=> Pectate. Pectin + n H2O <=> n Methanol + Pectate (R02362, EC 3.1.1.11). Catalysed by pectinesterase: K7H21_13515, K7H21_19290.
2. Pectate <=> Digalacturonate. Pectate + H2O <=> Digalacturonate + Pectate (R02360, EC 3.2.1.15). Catalysed by polygalacturonase: K7H21_22240.
3. Digalacturonate <=> D-Galacturonate. Reaction R07413. No gene is listed for this step.

[GDP-DDmanHep biosynthesis, sedoheptulose-7P => GDP-DDmanHep (module M01028, partly present)]
1. Sedoheptulose 7-phosphate <=> D-glycero-alpha-D-manno-Heptose 7-phosphate (R09769, EC 5.3.1.28). Catalysed by D-sedoheptulose 7-phosphate isomerase: lpcA.
2. D-glycero-alpha-D-manno-Heptose 7-phosphate <=> D-glycero-alpha-D-manno-Heptose 1,7-bisphosphate. Reaction R09770. No gene is listed for this step.
3. D-glycero-alpha-D-manno-Heptose 1,7-bisphosphate <=> D-glycero-alpha-D-manno-Heptose 1-phosphate. D-glycero-alpha-D-manno-Heptose 1,7-bisphosphate + H2O <=> D-glycero-alpha-D-manno-Heptose 1-phosphate + Orthophosphate (R09771, EC 3.1.3.83). Catalysed by D-glycero-D-manno-heptose 1,7-bisphosphate phosphatase: gmhB.
4. D-glycero-alpha-D-manno-Heptose 1-phosphate <=> GDP-D-glycero-alpha-D-manno-heptose. Reaction R09772. No gene is listed for this step.

[Further reactions]
- 3-Hydroxypropionyl-CoA <=> Propenoyl-CoA. 3-Hydroxypropionyl-CoA <=> Propenoyl-CoA + H2O (R03045, EC 4.2.1.17). Catalysed by enoyl-CoA hydratase: K7H21_13180; 3-hydroxyacyl-CoA dehydrogenase / enoyl-CoA hydratase / 3-hydroxybutyryl-CoA epimerase: fadJ; 3-hydroxyacyl-CoA dehydrogenase / enoyl-CoA hydratase / 3-hydroxybutyryl-CoA epimerase / enoyl-CoA isomerase: fadB.
- Propenoyl-CoA <=> Propanoyl-CoA. Propanoyl-CoA + NADP+ <=> Propenoyl-CoA + NADPH + H+ (R00919, EC 1.3.1.-). Catalysed by acrylyl-CoA reductase (NADPH): K7H21_02465, K7H21_06660.
- (R)-Methylmalonyl-CoA <=> Succinyl-CoA (R00833, EC 5.4.99.2). Catalysed by methylmalonyl-CoA mutase: scpA (K7H21_04120).
- 2-Hydroxymuconate <=> gamma-Oxalocrotonate (R03966, EC 5.3.2.6). Catalysed by 4-oxalocrotonate tautomerase: pptA (K7H21_13655), K7H21_14555.
- 2-Hydroxy-5-methyl-cis,cis-muconate <=> 2-Oxo-5-methyl-cis-muconate (R05389, EC 5.3.2.6). Catalysed by 4-oxalocrotonate tautomerase: pptA, K7H21_14555.
- Propanal <=> Propanoyl-CoA. Propanal + NAD+ + CoA <=> Propanoyl-CoA + NADH + H+ (R09097, EC 1.2.1.87). Catalysed by propionaldehyde dehydrogenase: pduP (K7H21_05095).
- 3-Oxo-OPC8-CoA <=> OPC6-CoA. OPC6-CoA + Acetyl-CoA <=> CoA + 3-Oxo-OPC8-CoA (R07891, EC 2.3.1.16). Catalysed by acetyl-CoA acyltransferase: fadI, fadA.
- 3-Oxo-OPC6-CoA <=> OPC4-CoA. OPC4-CoA + Acetyl-CoA <=> CoA + 3-Oxo-OPC6-CoA (R07895, EC 2.3.1.16). Catalysed by acetyl-CoA acyltransferase: fadI, fadA.
- 3-Oxo-OPC4-CoA <=> (+)-7-Isojasmonic acid CoA. (+)-7-Isojasmonic acid CoA + Acetyl-CoA <=> CoA + 3-Oxo-OPC4-CoA (R07899, EC 2.3.1.16). Catalysed by acetyl-CoA acyltransferase: fadI, fadA.
- 2-Oxoglutarate + Acetyl-CoA <=> (R)-2-Hydroxybutane-1,2,4-tricarboxylate. Acetyl-CoA + H2O + 2-Oxoglutarate <=> (R)-2-Hydroxybutane-1,2,4-tricarboxylate + CoA (R00271, EC 2.3.3.14). Catalysed by homocitrate synthase NifV: nifV (K7H21_09545).
- trans-Anhydromevalonate 5-phosphate <=> Isopentenyl phosphate. trans-Anhydromevalonate 5-phosphate <=> Isopentenyl phosphate + CO2 (R12895, EC 4.1.1.126). Catalysed by flavin prenyltransferase: K7H21_05650, K7H21_08010.
- L-Lysine <=> D-Lysine (R00460, EC 5.1.1.10). Catalysed by amino-acid racemase: K7H21_04900.
- L-2-Aminoadipate <=> 2-Oxoadipate. L-2-Aminoadipate + 2-Oxoglutarate <=> 2-Oxoadipate + L-Glutamate (R01939, EC 2.6.1.39). Catalysed by 2-aminoadipate transaminase: K7H21_03725.
- 2-Oxoadipate <=> (R)-2-Hydroxyglutarate. 2-Oxoadipate + Oxygen <=> (R)-2-Hydroxyglutarate + CO2 (R13011, EC 1.13.11.93). Catalysed by 2-oxoadipate dioxygenase/decarboxylase: K7H21_13360.
- (R)-2-Hydroxyglutarate <=> 2-Oxoglutarate (R13036, EC 1.1.-.-). Catalysed by (R)-2-hydroxyglutarate dehydrogenase: K7H21_11645.
- Hydroxypyruvate <=> D-Glycerate. D-Glycerate + NAD+ <=> Hydroxypyruvate + NADH + H+ (R01388, EC 1.1.1.81). Catalysed by glyoxylate/hydroxypyruvate/2-ketogluconate reductase: ghrB (K7H21_01030); glyoxylate/hydroxypyruvate reductase: K7H21_06370, ghrA (K7H21_17125).
- D-Glycerate <=> 2-Phospho-D-glycerate. D-Glycerate + ATP <=> 2-Phospho-D-glycerate + ADP (R08572, EC 2.7.1.165). Catalysed by glycerate 2-kinase: garK (K7H21_03155), K7H21_04550, K7H21_05440, glxK (K7H21_21275).
- 2-Phosphoglycolate <=> Glycolate. 2-Phosphoglycolate + H2O <=> Glycolate + Orthophosphate (R01334, EC 3.1.3.18). Catalysed by phosphoglycolate phosphatase: gph (K7H21_01910).
- Glyoxylate + L-Glutamate <=> 2-Oxoglutarate + Glycine. Glycine + 2-Oxoglutarate <=> Glyoxylate + L-Glutamate (R00372, EC 2.6.1.-). Catalysed by 2-aminoadipate transaminase: K7H21_03725.
- Glyoxylate <=> Glycine. L-Alanine + Glyoxylate <=> Pyruvate + Glycine (R00369, EC 2.6.1.-). Catalysed by 2-aminoadipate transaminase: K7H21_03725.
- Hydroxypyruvate <=> D-Glycerate. D-Glycerate + NADP+ <=> Hydroxypyruvate + NADPH + H+ (R01392, EC 1.1.1.79, 1.1.1.81). Catalysed by glyoxylate/hydroxypyruvate/2-ketogluconate reductase: ghrB; glyoxylate/hydroxypyruvate reductase: K7H21_06370, ghrA.
- Uridine <=> alpha-D-Ribose 1-phosphate. Uridine + Orthophosphate <=> Uracil + alpha-D-Ribose 1-phosphate (R01876, EC 2.4.2.2, 2.4.2.3). Catalysed by uridine phosphorylase: udp (K7H21_26735), K7H21_27045; purine/pyrimidine-nucleoside phosphorylase: ppnP.
- D-Ribulose 1-phosphate <=> Glycerone phosphate. D-Ribulose 1-phosphate <=> Glycerone phosphate + Glycolaldehyde (R12696, EC 4.1.2.17). Catalysed by L-fuculose-phosphate aldolase: fucA (K7H21_05350).
- D-Xylulose <=> D-Xylulose 5-phosphate. ATP + D-Xylulose <=> ADP + D-Xylulose 5-phosphate (R01639, EC 2.7.1.17). Catalysed by xylulokinase: xylB (K7H21_00970), xylB (K7H21_09050).
- p-Tolualdehyde <=> Toluate. p-Tolualdehyde + NADP+ + H2O <=> Toluate + NADPH + H+ (R05289, EC 1.2.1.28). Catalysed by benzaldehyde dehydrogenase (NAD): K7H21_13520.
- 2-Methylbenzaldehyde <=> o-Toluate. 2-Methylbenzaldehyde + NADP+ + H2O <=> o-Toluate + NADPH + H+ (R05663, EC 1.2.1.28). Catalysed by benzaldehyde dehydrogenase (NAD): K7H21_13520.
- 3-Methylbenzaldehyde <=> m-Methylbenzoate. 3-Methylbenzaldehyde + NADP+ + H2O <=> m-Methylbenzoate + NADPH + H+ (R05664, EC 1.2.1.28). Catalysed by benzaldehyde dehydrogenase (NAD): K7H21_13520.
- 3,4-Dihydroxy-L-phenylalanine <=> 4,5-seco-Dopa. 3,4-Dihydroxy-L-phenylalanine + Oxygen <=> 4,5-seco-Dopa (R08836, EC 1.13.11.-). Catalysed by 4,5-DOPA dioxygenase extradiol: ygiD (K7H21_03565).
- Coproporphyrin III <=> Fe-coproporphyrin III. Fe-coproporphyrin III + 2 H+ <=> Coproporphyrin III + Fe2+ (R11329, EC 4.99.1.9). Catalysed by protoporphyrin/coproporphyrin ferrochelatase: hemH.
- L-Leucine <=> 4-Methyl-2-oxopentanoate. L-Leucine + 2-Oxoglutarate <=> 4-Methyl-2-oxopentanoate + L-Glutamate (R01090, EC 2.6.1.42). Catalysed by branched-chain amino acid aminotransferase: K7H21_27085.
